Organism: Saccharomyces cerevisiae S288C
Source: YMDB

## Reactions of these enzymes among the pathway's metabolites
1. PA(10:0/14:0) + Hydrogen Ion + Cytidine triphosphate => Pyrophosphate + CDP-DG(10:0/14:0); enzyme: Phosphatidate cytidylyltransferase (CDS1), Phosphatidate cytidylyltransferase, mitochondrial (TAM41)
2. CDP-DG(10:0/14:0) + Glycerol 3-phosphate => PGP(16:0/16:0) + Hydrogen Ion + Cytidine monophosphate; enzyme: CDP-diacylglycerol--glycerol-3-phosphate 3-phosphatidyltransferase (PGS1)
3. PGP(16:0/16:0) + water => phosphate + PG(16:0/16:0); enzyme: Phosphatidylglycerophosphatase GEP4, mitochondrial (GEP4)
4. PG(16:0/16:0) + CDP-DG(20:1(11Z)/22:1(9Z)) => Cytidine monophosphate + Hydrogen Ion + CL(10:0/14:0/20:1(11Z)/22:1(9Z)); enzyme: Cardiolipin synthase (CRD1)
5. CL(10:0/14:0/20:1(11Z)/22:1(9Z)) => 1-MLCL(0:0/16:0/16:0/16:0); enzyme: Cld1p (N1P9W4)
6. 2-MLCL(10:0/14:0/20:1(11Z)/0:0) => CL(10:0/14:0/20:1(11Z)/22:1(9Z)); enzyme: Taz1p (N1NWI7)

## Proteins
Probable 1-acyl-sn-glycerol-3-phosphate acyltransferase (SLC1, YDL052C, P33333); Glycerol-3-phosphate O-acyltransferase 1 (GPT1, YBL011W, P32784); Glycerol-3-phosphate O-acyltransferase 2 (GPT2, YKR067W, P36148); Lysophospholipid acyltransferase (ALE1, YOR175C, Q08548); CDP-diacylglycerol--glycerol-3-phosphate 3-phosphatidyltransferase (PGS1, YCL004W, P25578); Phosphatidate cytidylyltransferase (CDS1, YBR029C, P38221); Cardiolipin synthase (CRD1, YDL142C, Q07560); Lipase 5 (TGL5, YOR081C, Q12043); Lipase 4 (TGL4, YKR089C, P36165); Phosphatidylglycerophosphatase GEP4, mitochondrial (GEP4, YHR100C, P38812); Taz1p (N1NWI7); Cld1p (N1P9W4); Mitochondrial distribution and morphology protein 35 (MDM35, YKL053C-A, O60200); Mitochondrial distribution and morphology protein 10 (MDM10, YAL010C, P18409); Maintenance of mitochondrial morphology protein 1 (MMM1, YLL006W, P41800); Mitochondrial distribution and morphology protein 34 (MDM34, YGL219C, P53083); Phosphatidate cytidylyltransferase, mitochondrial (TAM41, YGR046W, P53230); Protein UPS1, mitochondrial (UPS1, YLR193C, Q05776); Lysophosphatidic acid:oleoyl-CoA acyltransferase 1 (LOA1, YPR139C, Q06508); Mitochondrial distribution and morphology protein 12 (MDM12, YOL009C, Q92328)

## Metabolites
Coenzyme A; Glycerol 3-phosphate; Pyrophosphate; LPA(16:0/0:0); Cytidine triphosphate; Palmityl-CoA; Dihydroxyacetone phosphate; Cytidine monophosphate; NADPH; NADP; hexadec-2-enoyl-CoA; palmitoyl-CoA; hydron; water; phosphate; PA(16:0/16:1(9Z)); CL(10:0/14:0/20:1(11Z)/22:1(9Z)); 1-MLCL(0:0/16:0/16:0/16:0); 2-MLCL(10:0/14:0/20:1(11Z)/0:0); CDP-DG(10:0/14:0); CDP-DG(20:1(11Z)/22:1(9Z)); PA(10:0/14:0); PGP(16:0/16:0); PG(16:0/16:0); Glycerone phosphate

Pathway: Cardiolipin Biosynthesis CL(10:0/14:0/20:1(11Z)/22:1(9Z)) (PW004205)